Cardiolipin Biosynthesis CL(18:1(11Z)/18:2(9Z,12Z)/18:2(9Z,12Z)/20:1(13Z)) (SMP0081787, PW082803)

Organism: Arabidopsis thaliana
Category: Metabolic

Summary:
Cardiolipin (CL) is an important component of the inner mitochondrial membrane, and it is essential for the optimal function of numerous enzymes that are involved in mitochondrial energy metabolism (Wikipedia). Cardiolipin biosynthesis occurs mainly in the mitochondria. All membrane-localized enzymes are coloured dark green in the image. First, dihydroxyacetone phosphate (or glycerone phosphate) from glycolysis is used by the chloroplastic enzyme glycerol-3-phosphate dehydrogenase [NAD(+)] to synthesize sn-glycerol 3-phosphate. Second, the mitochondrial enzyme glycerol-3-phosphate acyltransferase esterifies an acyl-group to the sn-1 position of sn-glycerol 3-phosphate to form 1-acyl-sn-glycerol 3-phosphate (lysophosphatidic acid or LPA). Third, the enzyme 1-acyl-sn-glycerol-3-phosphate acyltransferase converts LPA into phosphatidic acid (PA or 1,2-diacyl-sn-glycerol 3-phosphate) by esterifying an acyl-group to the sn-2 position of the glycerol backbone. PA is then transferred to the inner mitochondrial membrane to continue cardiolipin synthesis. Fourth, magnesium-dependent phosphatidate cytidylyltransferase catalyzes the conversion of PA into CDP-diacylglycerol. Fifth, CDP-diacylglycerol--glycerol-3-phosphate 3-phosphatidyltransferase synthesizes phosphatidylglycerophosphate (PGP). Sixth, phosphatidylglycerophosphatase and protein-tyrosine phosphatase dephosphorylates PGP to form phosphatidylglycerol (PG). Last, cardiolipin synthase catalyzes the synthesis of cardiolipin by transferring a phosphatidyl group from a second CDP-diacylglycerol to PG. It requires a divalent metal cation cofactor.

Reactions and transport:
1. NADH + Dihydroxyacetone phosphate + Hydrogen Ion => NAD + Glycerol 3-phosphate; catalysed by Glycerol-3-phosphate dehydrogenase [NAD(+)], chloroplastic (DHAPRD)
2. Glycerol 3-phosphate + cis-Vaccenoyl-CoA => Coenzyme A + LPA(18:1(11Z)/0:0); catalysed by glycerol-3-phosphate acyltransferase 1 (GPAT1)
3. Linoleoyl-CoA + LPA(18:1(11Z)/0:0) => Coenzyme A + PA(18:1(11Z)/18:2(9Z,12Z)); catalysed by 1-acyl-sn-glycerol-3-phosphate acyltransferase 3 (LPAT3)
4. Transport: PA(18:1(11Z)/18:2(9Z,12Z)) [Mitochondrial Outer Membrane] => PA(18:1(11Z)/18:2(9Z,12Z)) [Mitochondrial Inner Membrane]
5. PA(18:1(11Z)/18:2(9Z,12Z)) + Cytidine triphosphate => CDP-DG(18:1(11Z)/18:2(9Z,12Z)) + Pyrophosphate; catalysed by Phosphatidate cytidylyltransferase 1 (CDS1); EC 2.7.7.41
6. CDP-DG(18:1(11Z)/18:2(9Z,12Z)) + Glycerol 3-phosphate => Cytidine monophosphate + PGP(18:1(11Z)/18:2(9Z,12Z)); catalysed by CDP-diacylglycerol--glycerol-3-phosphate 3-phosphatidyltransferase 1, chloroplastic (PGP1); EC 2.7.8.5
7. PGP(18:1(11Z)/18:2(9Z,12Z)) + Water => PG(18:1(11Z)/18:2(9Z,12Z)) + Phosphate; catalysed by Putative dual specificity protein phosphatase DSP8 (AT2G35680)
8. CDP-DG(18:2(9Z,12Z)/20:1(13Z)) + PG(18:1(11Z)/18:2(9Z,12Z)) => Cytidine monophosphate + CL(18:1(11Z)/18:2(9Z,12Z)/18:2(9Z,12Z)/20:1(13Z)); catalysed by Cardiolipin synthase (CMP-forming), mitochondrial (CLS)

Linked pathways:
Glycolysis via Dihydroxyacetone phosphate

Proteins:
Cardiolipin synthase (CMP-forming), mitochondrial (CLS, Q93YW7); Phosphatidate cytidylyltransferase 1 (CDS1, O04928); 1-acyl-sn-glycerol-3-phosphate acyltransferase 3 (LPAT3, Q9SYC8); Putative dual specificity protein phosphatase DSP8 (AT2G35680, Q9ZQP1); glycerol-3-phosphate acyltransferase 1 (GPAT1, Q9SHJ5); CDP-diacylglycerol--glycerol-3-phosphate 3-phosphatidyltransferase 1, chloroplastic (PGP1, O80952); Glycerol-3-phosphate dehydrogenase [NAD(+)] 1, chloroplastic (DHAPRD, Q9SCX9)

Metabolites:
CDP-DG(18:1(11Z)/18:2(9Z,12Z)); CDP-DG(18:2(9Z,12Z)/20:1(13Z)); CL(18:1(11Z)/18:2(9Z,12Z)/18:2(9Z,12Z)/20:1(13Z)); Coenzyme A; Cytidine monophosphate; Cytidine triphosphate; Dihydroxyacetone phosphate; Glycerol 3-phosphate; Hydrogen Ion; LPA(18:1(11Z)/0:0); Linoleoyl-CoA; NAD; NADH; PA(18:1(11Z)/18:2(9Z,12Z)); PG(18:1(11Z)/18:2(9Z,12Z)); PGP(18:1(11Z)/18:2(9Z,12Z)); Phosphate; Pyrophosphate; Water; cis-Vaccenoyl-CoA